One subsystem of AGORA2 Fusobacterium nucleatum subsp animalis OT 420, a genome-scale metabolic model of Fusobacterium nucleatum subsp animalis OT 420, version 2.01: 4 reactions and 4 genes.

1. Alanyl Aminopeptidase (Cys-Gly), EC 3.4.11.1, 3.4.11.2, 3.4.11.23, 3.4.13.-, 3.4.13.18
   L-cysteinylglycine + H2O → L-cysteine + Glycine  (cytosol)
   Genes: NG73_RS07385 or NG73_RS05220 or (NG73_RS07500 or NG73_RS04330)

2. Gamma-Glutamylcysteine Synthetase, EC 6.3.2.2
   ATP + L-cysteine + L-glutamate → ADP + gamma-L-Glutamyl-L-cysteine + H+ + phosphate  (cytosol)

3. Glutathione Synthetase, EC 6.3.2.3
   ATP + gamma-L-Glutamyl-L-cysteine + Glycine → ADP + Reduced glutathione + H+ + phosphate  (cytosol)

4. Gamma-glutamyltransferase, EC 2.3.2.2
   L-cysteinylglycine + L-glutamate → Reduced glutathione + H2O  (cytosol)

Genes: NG73_RS07385, NG73_RS05220, NG73_RS07500, NG73_RS04330

Subsystem: Glutathione metabolism